Purine catabolism in Staphylococcus aureus CA 347
Subsystem of AGORA2 Staphylococcus aureus CA 347, a genome-scale metabolic model of Staphylococcus aureus CA 347, version 2.01. It holds 10 reactions and 9 genes.

1. 5aizc decarboxylase, EC 4.1.1.21
   5-amino-1-(5-phospho-D-ribosyl)imidazole-4-carboxylate + H+ => 5-amino-1-(5-phospho-D-ribosyl)imidazole + CO2  (cytosol)
   Genes: (CA347_RS05045 and CA347_RS05040) or CA347_RS05045 or CA347_RS05040

2. adenosine hydrolase, EC 3.2.2.8
   Adenosine + H2O => Adenine + D-ribose  (cytosol)
   Genes: CA347_RS01270

3. Purine-Nucleoside Phosphorylase (Deoxyadenosine), EC 2.4.2.1
   2-deoxyadenosine + phosphate <=> 2-Deoxy-D-ribose 1-phosphate + Adenine  (cytosol)
   Genes: CA347_RS00750 or CA347_RS11455

4. Purine-Nucleoside Phosphorylase (Deoxyguanosine), EC 2.4.2.1, 2.4.2.4
   Deoxyguanosine + phosphate <=> 2-Deoxy-D-ribose 1-phosphate + Guanine  (cytosol)
   Genes: CA347_RS00750 or CA347_RS11455

5. Purine-Nucleoside Phosphorylase (Deoxyinosine), EC 2.4.2.1, 2.4.2.4
   Deoxyinosine + phosphate <=> 2-Deoxy-D-ribose 1-phosphate + Hypoxanthine  (cytosol)
   Genes: CA347_RS11455 or CA347_RS00750

6. Purine-Nucleoside Phosphorylase (Inosine), EC 2.4.2.1, 2.4.2.15
   Inosine + phosphate <=> Hypoxanthine + alpha-D-Ribose 1-phosphate  (cytosol)
   Genes: CA347_RS00750 or CA347_RS11455

7. Purine-Nucleoside Phosphorylase (Guanosine), EC 2.4.2.1, 2.4.2.15
   Guanosine + phosphate <=> Guanine + alpha-D-Ribose 1-phosphate  (cytosol)
   Genes: CA347_RS11455 or CA347_RS00750

8. 5-Nucleotidase (IMP), EC 3.1.3.5, 3.1.3.99
   H2O + IMP => Inosine + phosphate  (cytosol)
   Genes: CA347_RS00125

9. xanthine phosphoribosyltransferase, EC 2.4.2.22, 2.4.2.8
   5-Phospho-alpha-D-ribose 1-diphosphate + Xanthine => Diphosphate + Xanthosine 5-phosphate  (cytosol)
   Genes: 1323661.3.399.peg

10. Xanthine phosphoribosyltransferase, reversible, EC 2.4.2.22, 2.4.2.8
   Diphosphate + Xanthosine 5-phosphate <=> 5-Phospho-alpha-D-ribose 1-diphosphate + Xanthine  (cytosol)
   Genes: CA347_RS02595 or CA347_RS02050